One subsystem of Generated by homology with MetaCyc database (JunGeng/Microbiota-D3), a genome-scale metabolic model of Streptococcus equinus: 3 reactions and 3 genes.

reaction | equation | compartment | EC | gene rule | PMID
phosphoribosylaminemdashglycine ligase;phosphoribosylglycinamidine synthetase;phosphoribosylglycinamide ligase | 5-phospho-beta-D-ribosylamine + ATP + glycine -> N1-(5-phospho-beta-D-ribosyl)glycinamide + ADP + H+ + phosphate | system | 6.3.4.13 | WP_021141393.1 | -
phosphoribosylformylglycinamidine cyclo-ligase;phosphoribosylformylglycinamide cyclo-ligase;phosphoribosylaminoimidazole synthetase | 2-(formamido)-N1-(5-phospho-beta-D-ribosyl)acetamidine + ATP -> 5-amino-1-(5-phospho-beta-D-ribosyl)imidazole + ADP + H+ + phosphate | system | 6.3.3.1 | WP_021141390.1 | -
amidophosphoribosyltransferase;phosphoribosylpyrophosphate amidotransferase | 5-phospho-beta-D-ribosylamine + L-glutamate + diphosphate <-> L-glutamine + 5-phospho-alpha-D-ribose 1-diphosphate + H2O | system | 2.4.2.14 | WP_021141388.1 | -

Genes: WP_021141393.1, WP_021141390.1, WP_021141388.1

Subsystem: superpathway of 5-aminoimidazole ribonucleotide biosynthesis